Exchange and demand reactions in Gardnerella vaginalis
Subsystem of 2702.499 (emmamglass/bacterialvaginosis_interactions), a genome-scale metabolic model of Gardnerella vaginalis. It holds 70 reactions.

Boundary reactions, extracellular, both ways: K+; Farnesyldiphosphate; Ala-Ala; Co3+; Malonyl-CoA; Farnesylfarnesylgeraniol; Mg; Acetyl-ACP; Sphinganine 1-phosphate; L-ala-L-his; Selenite; Mn2+; Dethiobiotin; L-ala-L-gln; Quinolinate; UDP-N-acetylglucosamine; tetracosanoate; fructoselysine; Selenocysteine; FADH2; Celloheptaose; hexadecanoyl-acp; fe3; Tetrathionate; Tetradecenoyl-CoA; TPP; 5-Methyltetrahydrofolate; 3MOP; Supraene; Ca2+; L-alanine-D-glutamate-meso-2,6-diaminoheptanedioate-D-alanine; Citrate; L-met-L-ala; dAMP; 3-Methyl-2-oxobutanoate; L-ala-L-leu; Oxaloacetate; Catechol; Na+; L-Malate; Cl-; L-Prolinylglycine; H+; Sulfite; methymenaquinol 7; H2O; L-Alanine; L-Arginine; L-Asparagine; L-Aspartate; L-Cysteine; L-Glutamine; L-Glutamate; Glycine; L-Histidine; L-Isoleucine; L-Leucine; L-Lysine; L-Methionine; L-Phenylalanine; L-Proline; L-Serine; L-Threonine; L-Tryptophan; L-Tyrosine; L-Valine; D-Glucose; Co2+; Fe2+.
Boundary reactions, cytosol, leaves the system: Biomass.